One subsystem of 2702.172 (emmamglass/bacterialvaginosis_interactions), a genome-scale metabolic model of Gardnerella vaginalis: 4 reactions and 4 genes.
The model file names no subsystems; reactions are grouped by the subsystem or pathway that their identifiers have in BiGG, VMH, KEGG or MetaCyc, so a group may be only a fragment of its pathway.
Identifiers like gvg:HMPREF0421_20976 are KEGG genes, often of other species, which seem to stand in for this genome's matching genes.

1. NTP:pyruvate O2-phosphotransferase, EC 2.7.1.40
   NTP + Pyruvate <=> NDP + Phosphoenolpyruvate + H+  (cytosol)
   Genes: gvg:HMPREF0421_20976

2. Phosphoenolpyruvate Carboxylase, EC 4.1.1.31
   H2O + CO2 + Phosphoenolpyruvate <=> Phosphate + Oxaloacetate + H+  (cytosol)
   Genes: gvh:HMPREF9231_0029

3. Pyruvate Formate Lyase, EC 2.3.1.54
   CoA + Pyruvate <=> Acetyl-CoA + Formate  (cytosol)
   Genes: gvg:HMPREF0421_20633

4. Glyoxalase Ii, EC 3.1.2.6
   (R)-S-Lactoylglutathione + H2O <=> GSH + D-Lactate + H+  (cytosol)
   Genes: hde:HDEF_2129

Genes: gvg:HMPREF0421_20976, gvg:HMPREF0421_20633, hde:HDEF_2129, gvh:HMPREF9231_0029

Subsystem: Pyruvate metabolism